One subsystem of AGORA 1.03 Helicobacter bilis ATCC 43879, a genome-scale metabolic model of Helicobacter bilis ATCC 43879: 16 reactions and 14 genes.

reaction | equation | compartment | EC | gene rule | PMID
3-deoxy-D-manno-octulosonic-acid 8-phosphate synthease, reversible | D-Arabinose 5-phosphate + H2O + Phosphoenolpyruvate <-> 3-Deoxy-D-manno-octulosonate 8-phosphate + phosphate | cytosol | - | 613026.4.peg.1001 | -
3-deoxy-manno-octulosonate-8-phosphatase | H2O + 3-Deoxy-D-manno-octulosonate 8-phosphate -> 3-Deoxy-D-manno-2-octulosonate + phosphate | cytosol | 3.1.3.45 | 613026.4.peg.330 | -
3-deoxy-manno-octulosonate cytidylyltransferase | CTP + 3-Deoxy-D-manno-2-octulosonate -> CMP-3-deoxy-D-manno-octulosonate + Diphosphate | cytosol | 2.7.7.38 | 613026.4.peg.2101 | -
3-deoxy-D-manno-octulosonic acid transferase | CMP-3-deoxy-D-manno-octulosonate + KDO-lipid IV(A) <-> CMP + H+ + KDO(2)-lipid IV(A) | cytosol | - | 613026.4.peg.589 | -
3-deoxy-D-manno-octulosonic acid transferase | CMP-3-deoxy-D-manno-octulosonate + 2,3,23-Tetrakis(beta-hydroxymyristoyl)-D-glucosaminyl-1,6-beta-D-glucosamine 1,4-bisphosphate -> CMP + H+ + KDO-lipid IV(A) | cytosol | 2.4.99.12 | 613026.4.peg.589 | -
sedoheptulose 7-phosphate isomerase (reversible) | Sedoheptulose 7-phosphate <-> D-Glycero-D-manno-heptose 7-phosphate | cytosol | - | 613026.4.peg.2124 | -
D-glycero-D-manno-heptose 7-phosphate kinase | ATP + D-Glycero-D-manno-heptose 7-phosphate -> ADP + D-Glycero-D-manno-heptose 1,7-bisphosphate + H+ | cytosol | - | 613026.4.peg.1082 | -
D-glycero-D-manno-heptose 1,7-bisphosphate phosphatase | D-Glycero-D-manno-heptose 1,7-bisphosphate + H2O -> D-Glycero-D-manno-heptose 1-phosphate + phosphate | cytosol | - | 613026.4.peg.302 | -
D-glycero-D-manno-hepose 1-phosphate adenyltransferase | ATP + D-Glycero-D-manno-heptose 1-phosphate + H+ -> ADP-D-glycero-D-manno-heptose + Diphosphate | cytosol | 2.7.7.70 | 613026.4.peg.1082 | -
ADP-D-glycero-D-manno-heptose epimerase | ADP-D-glycero-D-manno-heptose -> ADP-L-glycero-D-manno-heptose | cytosol | 5.1.3.20 | 613026.4.peg.1081 | -
heptosyltransferase I (LPS core synthesis) | ADP-L-glycero-D-manno-heptose + KDO(2)-lipid (A) -> ADP + H+ + heptosyl-kdo2-lipidA | cytosol | 2.4 | 613026.4.peg.25 | -
heptosyltransferase II (LPS core synthesis) | ADP-L-glycero-D-manno-heptose + heptosyl-kdo2-lipidA -> ADP + H+ + heptosyl-heptosyl-kdo2-lipidA | cytosol | 2 | 613026.4.peg.1625 | -
UDP-3-O-acetylglucosamine deacetylase | H2O + UDP-3-O-(3-hydroxytetradecanoyl)-N-acetylglucosamine -> acetate + UDP-3-O-(3-hydroxytetradecanoyl)-D-glucosamine | cytosol | 3.5.1.108 | 613026.4.peg.1912 | -
UDP-3-O-(3-hydroxymyristoyl)glucosamine acyltransferase | (R)-3-Hydroxytetradecanoyl-[acyl-carrier protein] + UDP-3-O-(3-hydroxytetradecanoyl)-D-glucosamine -> acyl carrier protein + H+ + UDP-2,3-bis(3-hydroxytetradecanoyl)glucosamine | cytosol | 2.3.1.191 | 613026.4.peg.88 | -
Lipid A disaccaride synthase | 2,3-Bis(3-hydroxytetradecanoyl)-beta-D-glucosaminyl 1-phosphate + UDP-2,3-bis(3-hydroxytetradecanoyl)glucosamine -> H+ + Lipid A Disaccharide + UDP | cytosol | 2.4.1.182 | 613026.4.peg.1127 | -
Tetraacyldisaccharide 4kinase | ATP + Lipid A Disaccharide -> ADP + H+ + 2,3,23-Tetrakis(beta-hydroxymyristoyl)-D-glucosaminyl-1,6-beta-D-glucosamine 1,4-bisphosphate | cytosol | 2.7.1.130 | 613026.4.peg.2099 | -

Subsystem: Lipopolysaccharide biosynthesis